Path2Models BMID000000140737: Glycerophospholipid metabolism
Organism: Prosthecochloris vibrioformis (strain DSM 265)
12 reactions and 22 genes.
The model assigns no subsystems; reactions are grouped by the KEGG pathway of their KEGG reaction, so a group may be only a fragment of its pathway. Arrows are two-way because the pipeline did not curate directions.

1. CDP-diacylglycerol:L-serine 3-phosphatidyltransferase, EC 2.7.8.8
   H(+) + CMP + 3-sn-phosphatidyl-L-serine ⇌ a CDP-diacylglycerol + L-serine  (intracellular)
   Genes: Cvib_0726 or MetaCyc_GHNQ_741_MONOMER

2. CTP:phosphatidate cytidyltransferase, EC 2.7.7.41
   H(+) + diphosphate(3-) + a CDP-diacylglycerol ⇌ H(+) + a 1,2-diacylglycerol-3-phosphate + CTP(3-)  (intracellular)
   Genes: Cvib_0694 or MetaCyc_GHNQ_314_MONOMER or MetaCyc_GHNQ_707_MONOMER or MetaCyc_GHNQ_1508_MONOMER

3. acyl-CoA:1-acyl-sn-glycerol-3-phosphate 2-O-acyltransferase, EC 2.3.1.51
   a 1,2-diacylglycerol-3-phosphate + CoA ⇌ 1-acyl-sn-glycerol 3-phosphate + acyl-CoA  (intracellular)
   Genes: Cvib_1002 or Cvib_1631 or MetaCyc_GHNQ_1679_MONOMER

4. acyl-CoA:sn-glycerol-3-phosphate 1-O-acyltransferase, EC 2.3.1.15
   CoA + 1-acyl-sn-glycerol 3-phosphate ⇌ acyl-CoA + sn-glycerol 3-phosphate(2-)  (intracellular)
   Genes: Cvib_0201 or Cvib_1700 or MetaCyc_GHNQ_208_MONOMER

5. sn-Glycero-3-phosphoethanolamine glycerophosphohydrolase, EC 3.1.4.2, 3.1.4.46
   H2O + sn-glycero-3-phosphoethanolamine zwitterion ⇌ H(+) + ethanolamine + sn-glycerol 3-phosphate(2-)  (intracellular)
   Genes: Cvib_0214

6. L-1-phosphatidylethanolamine:L-serine phosphatidyltransferase, EC 2.7.8.29
   ethanolamine + 3-sn-phosphatidyl-L-serine ⇌ sn-glycero-3-phosphoethanolamine zwitterion + L-serine  (intracellular)
   Genes: Cvib_1400

7. Phsophatidyl-L-serine carboxy-lyase, EC 4.1.1.65
   H(+) + 3-sn-phosphatidyl-L-serine ⇌ CO(2) + sn-glycero-3-phosphoethanolamine zwitterion  (intracellular)
   Genes: Cvib_1400 or MetaCyc_GHNQ_1438_MONOMER

8. sn-Glycerol-3-phosphate:NAD+ 2-oxidoreductase, EC 1.1.1.261, 1.1.1.8, 1.1.1.94
   H(+) + NADH(2-) + glycerone phosphate ⇌ sn-glycerol 3-phosphate(2-) + NAD(+)  (intracellular)
   Genes: Cvib_1699

9. sn-Glycerol-3-phosphate:NADP+ 2-oxidoreductase, EC 1.1.1.261, 1.1.1.94
   H(+) + NADPH + glycerone phosphate ⇌ NADP(+) + sn-glycerol 3-phosphate(2-)  (intracellular)
   Genes: Cvib_1699 or MetaCyc_GHNQ_1747_MONOMER

10. Phosphatidylglycerophosphate phosphohydrolase, EC 3.1.3.27
   H2O + 3-(3-sn-phosphatidyl)-sn-glycerol 1-phosphate ⇌ sn-glycerol 3-phosphate(2-) + phosphate  (intracellular)
   Genes: Cvib_0497 or MetaCyc_GHNQ_508_MONOMER

11. sn-Glycero-3-phosphocholine glycerophosphohydrolase, EC 3.1.4.2, 3.1.4.46
   H2O + L-alpha-glycerophosphocholine ⇌ H(+) + sn-glycerol 3-phosphate(2-) + choline  (intracellular)
   Genes: Cvib_0214

12. CDP-diacylglycerol:sn-glycerol-3-phosphate 3-phosphatidyltransferase, EC 2.7.8.5
   H(+) + CMP + 3-(3-sn-phosphatidyl)-sn-glycerol 1-phosphate ⇌ a CDP-diacylglycerol + sn-glycerol 3-phosphate(2-)  (intracellular)
   Genes: Cvib_0496 or Cvib_1430 or MetaCyc_GHNQ_507_MONOMER